Path2Models BMID000000141248: Propanoate metabolism
Organism: Methanoregula boonei (strain 6A8)
6 reactions and 18 genes.
The model assigns no subsystems; reactions are grouped by the KEGG pathway of their KEGG reaction, so a group may be only a fragment of its pathway. Arrows are two-way because the pipeline did not curate directions.

- CoA + acetoacetyl-CoA(4-) <=> 2 acetyl-CoA(4-) in the intracellular. Acetyl-CoA:acetyl-CoA C-acetyltransferase (EC 2.3.1.16, 2.3.1.9), encoded by MBOO_RS00800 [Mboo_0156]. KEGG R00238.
- H(+) + AMP + propionyl-CoA(4-) <=> CoA + propanoyl-AMP(1-) in the intracellular. Propionyladenylate:CoA propionyltransferase (EC 6.2.1.1, 6.2.1.17), encoded by acs [Mboo_0066] or acs [Mboo_0915] or MBOO_RS08765 [Mboo_1681] or MBOO_RS08770 [Mboo_1682]. KEGG R00926.
- H(+) + ATP + propionate <=> diphosphate(3-) + propanoyl-AMP(1-) in the intracellular. ATP:propanoate adenylyltransferase (EC 2.8.3.1, 6.2.1.1, 6.2.1.17), encoded by acs [Mboo_0066] or acs [Mboo_0915] or MBOO_RS08765 [Mboo_1681] or MBOO_RS08770 [Mboo_1682]. KEGG R01354.
- 2 H(+) + CO(2) + 2 reduced ferredoxin + propionyl-CoA(4-) <=> CoA + 2-oxobutanoate + 2 oxidized ferredoxin in the intracellular. 2-oxobutanoate:ferredoxin 2-oxidoreductase (CoA-propanoylating) (EC 1.2.7.1, 1.2.7.2), encoded by MBOO_RS00870 [Mboo_0170] or MBOO_RS00875 [Mboo_0171] or MBOO_RS00880 [Mboo_0172] or MBOO_RS00885 [Mboo_0173] or MBOO_RS01025 [Mboo_0202] or MBOO_RS01030 [Mboo_0203] or MBOO_RS01035 [Mboo_0204] or MBOO_RS01040 [Mboo_0205] or MBOO_RS03490 [Mboo_0672] or porA [Mboo_0673] or MBOO_RS03500 [Mboo_0674] or MBOO_RS03505 [Mboo_0675]. KEGG R01199.
- ADP + phosphate + succinyl-CoA(5-) <=> CoA + succinate(2-) + ATP in the intracellular. Succinate:CoA ligase (ADP-forming) (EC 6.2.1.4, 6.2.1.5), encoded by sucD [Mboo_0726] or MBOO_RS03770 [Mboo_0727]. KEGG R00405.
- H(+) + CoA + succinate(2-) + GTP <=> GDP(2-) + phosphate + succinyl-CoA(5-) in the intracellular. Succinate:CoA ligase (GDP-forming) (EC 6.2.1.4), encoded by sucD [Mboo_0726] or MBOO_RS03770 [Mboo_0727]. KEGG R00432.